Nicotinate and nicotinamide metabolism in Saccharomyces cerevisiae S288C
Subsystem of Model Exported from COBRA Toolbox (hongzhonglu/yeast_GEM_multi_omics_analysis), a genome-scale metabolic model of Saccharomyces cerevisiae S288C. It holds 14 reactions and 15 genes.

1. NAD kinase (r_0766)
   ATP + NAD => ADP + H+ + NADP(+)  (cytoplasm)
   Genes: YEF1 or UTR1 or POS5

2. NAD nucleosidase nuclear (r_0767)
   H2O + NAD => ADP-ribose + H+ + nicotinamide  (cytoplasm)
   Genes: SIR2 or HST4 or HST1 or HST3 or HST2

3. NAD synthase (r_0769)
   ATP + deamido-NAD(+) + H2O + L-glutamine <=> AMP + diphosphate + H+ + L-glutamate + NAD  (cytoplasm)
   Genes: QNS1

4. NADH kinase (r_0771)
   ATP + NADH => ADP + H+ + NADPH  (cytoplasm)
   Genes: YEF1 or UTR1

5. NADH kinase mitochondrial (r_0772)
   ATP + NADH => ADP + H+ + NADPH  (cytoplasm)
   Genes: YEF1 or UTR1 or POS5

6. NAPRtase (r_0775)
   ATP + H+ + nicotinate + PRPP => ADP + diphosphate + nicotinic acid D-ribonucleotide + phosphate  (cytoplasm)
   Genes: NPT1

7. nicotinamide-nucleotide adenylyltransferase (r_0784)
   ATP + H+ + NMN => diphosphate + NAD  (cytoplasm)
   Genes: NMA2 or NMA1

8. nicotinate-nucleotide diphosphorylase (carboxylating) (r_0786)
   2 H+ + PRPP + quinolinate => CO2 + diphosphate + nicotinic acid D-ribonucleotide  (cytoplasm)
   Genes: BNA6

9. nicotinate-nucleotide adenylyltransferase (r_0785)
   ATP + H+ + nicotinic acid D-ribonucleotide => deamido-NAD(+) + diphosphate  (cytoplasm)
   Genes: NMA2 or NMA1

10. NAD synthase (r_0768)
   ATP + deamido-NAD(+) + H2O + L-glutamine => AMP + diphosphate + H+ + L-glutamate + NAD  (cytoplasm)
   Genes: QNS1

11. nicotinate-nucleotide diphosphorylase (carboxylating) (r_0787)
   2 H+ + PRPP + quinolinate => CO2 + diphosphate + nicotinic acid D-ribonucleotide  (cytoplasm)
   Genes: BNA6

12. purine-nucleoside phosphorylase (r_0943)
   nicotinamide riboside + phosphate => alpha-D-ribose 1-phosphate(2-) + H+ + nicotinamide  (cytoplasm)
   Genes: PNP1

13. nicotinamidase (r_0781)
   H2O + nicotinamide => ammonium + nicotinate  (cytoplasm)
   Genes: PNC1

14. NAPRtase (r_0774)
   ATP + H+ + nicotinate + PRPP => ADP + diphosphate + nicotinic acid D-ribonucleotide + phosphate  (cytoplasm)
   Genes: NPT1

Genes: YEF1, UTR1, POS5, SIR2, HST4, HST1, HST3, HST2, QNS1, NPT1, PNC1, NMA2, NMA1, BNA6, PNP1